Cardiolipin Biosynthesis CL(i-12:0/i-17:0/20:0/23:0) (PW473304)

Organism: Homo sapiens
Category: Metabolic

Description:
Cardiolipin (CL) is an important component of the inner mitochondrial membrane where it constitutes about 20% of the total lipid composition. It is essential for the optimal function of numerous enzymes that are involved in mitochondrial energy metabolism (Wikipedia). Cardiolipin biosynthesis occurs mainly in the mitochondria, but there also exists an alternative synthesis route for CDP-diacylglycerol that takes place in the endoplasmic reticulum. This second route may supplement this pathway. All membrane-localized enzymes are coloured dark green in the image. First, dihydroxyacetone phosphate (or glycerone phosphate) from glycolysis is used by the cytosolic enzyme glycerol-3-phosphate dehydrogenase [NAD(+)] to synthesize sn-glycerol 3-phosphate. Second, the mitochondrial outer membrane enzyme glycerol-3-phosphate acyltransferase esterifies an acyl-group to the sn-1 position of sn-glycerol 3-phosphate to form 1-acyl-sn-glycerol 3-phosphate (lysophosphatidic acid or LPA). Third, the enzyme 1-acyl-sn-glycerol-3-phosphate acyltransferase converts LPA into phosphatidic acid (PA or 1,2-diacyl-sn-glycerol 3-phosphate) by esterifying an acyl-group to the sn-2 position of the glycerol backbone. PA is then transferred to the inner mitochondrial membrane to continue cardiolipin synthesis. Fourth, magnesium-dependent phosphatidate cytidylyltransferase catalyzes the conversion of PA into CDP-diacylglycerol. Fifth, CDP-diacylglycerol--glycerol-3-phosphate 3-phosphatidyltransferase synthesizes phosphatidylglycerophosphate (PGP). Sixth, phosphatidylglycerophosphatase and protein-tyrosine phosphatase dephosphorylates PGP to form phosphatidylglycerol (PG). Last, cardiolipin synthase catalyzes the synthesis of cardiolipin by transferring a phosphatidyl group from a second CDP-diacylglycerol to PG. It requires a divalent metal cation cofactor.

Proteins:
Glycerol-3-phosphate dehydrogenase [NAD(+)], cytoplasmic (GPD1, P21695); 1-Acyl-sn-glycerol-3-phosphate acyltransferase epsilon (AGPAT5, Q9NUQ2); Phosphatidate cytidylyltransferase 2 (CDS2, O95674); CDP-diacylglycerol--glycerol-3-phosphate 3-phosphatidyltransferase, mitochondrial (PGS1, Q32NB8); Phosphatidylglycerophosphatase and protein-tyrosine phosphatase 1 (PTPMT1, Q8WUK0); Cardiolipin synthase (CRLS1, Q9UJA2); Glycerol-3-phosphate acyltransferase

Genes in the diagram:
GPAM

Metabolites:
CDP-DG(i-12:0/i-17:0); Coenzyme A; Cytidine monophosphate; Cytidine triphosphate; Dihydroxyacetone phosphate; Glycerol 3-phosphate; Hydrogen Ion; Isododecanoyl-CoA; Isoheptadecanoyl-CoA; LysoPA(i-12:0/0:0); NAD; NADH; PA(i-12:0/i-17:0); PG(16:0/16:0); PGP(i-12:0/i-17:0); Phosphate; Pyrophosphate; Water

Reactions among these elements:
1. Dihydroxyacetone phosphate + NADH => Glycerol 3-phosphate + NAD; enzyme: Glycerol-3-phosphate dehydrogenase [NAD(+)], cytoplasmic (GPD1)
2. Isododecanoyl-CoA + Glycerol 3-phosphate => Coenzyme A + LysoPA(i-12:0/0:0); enzyme: Glycerol-3-phosphate acyltransferase (GPAM)
3. LysoPA(i-12:0/0:0) + Isoheptadecanoyl-CoA => PA(i-12:0/i-17:0) + Coenzyme A; enzyme: 1-Acyl-sn-glycerol-3-phosphate acyltransferase epsilon (AGPAT5)
4. Cytidine triphosphate + PA(i-12:0/i-17:0) => Pyrophosphate + CDP-DG(i-12:0/i-17:0); enzyme: Phosphatidate cytidylyltransferase 2 (CDS2)
5. CDP-DG(i-12:0/i-17:0) + Glycerol 3-phosphate => PGP(i-12:0/i-17:0) + Cytidine monophosphate; enzyme: CDP-diacylglycerol--glycerol-3-phosphate 3-phosphatidyltransferase, mitochondrial (PGS1)

References:
PMID 16678169, PMID 21173190, PMID 22409430, PMID 18238778